A KEGG organism pathway
Organism: Piezobacter thermophilus JCM 14636 (Prokaryotes > Bacteria > Alphaproteobacteria > Rhodobacterales)
Derived from the reference map by orthology, which does not show that the pathway is active here.
Only part of this genome's gene assignments is listed here.

Reactions
L-Glutamate => L-Glutamyl-tRNA(Glu). tRNA(Glu) + L-Glutamate + ATP <=> L-Glutamyl-tRNA(Glu) + Diphosphate + AMP (R05578, EC 6.1.1.17). Catalysed by glutamyl-tRNA synthetase: gltX_1 (JCM14636_17790), gltX_2 (JCM14636_26070).
Malonyl-[acp] methyl ester => 3-Ketoglutaryl-[acp] methyl ester. Malonyl-[acp] methyl ester + Malonyl-[acyl-carrier protein] <=> 3-Ketoglutaryl-[acp] methyl ester + CO2 + Acyl-carrier protein (R10115, EC 2.3.1.179, 2.3.1.41). Catalysed by 3-oxoacyl-[acyl-carrier-protein] synthase I: fabB (JCM14636_26430); 3-oxoacyl-[acyl-carrier-protein] synthase II: fabF (JCM14636_22790).
Glutaryl-[acp] methyl ester => 3-Ketopimeloyl-[acp] methyl ester. Glutaryl-[acp] methyl ester + Malonyl-[acyl-carrier protein] <=> 3-Ketopimeloyl-[acp] methyl ester + CO2 + Acyl-carrier protein (R10119, EC 2.3.1.179, 2.3.1.41). Catalysed by 3-oxoacyl-[acyl-carrier-protein] synthase I: fabB; 3-oxoacyl-[acyl-carrier-protein] synthase II: fabF.
GTP => 2,5-Diamino-6-(5-phospho-D-ribosylamino)pyrimidin-4(3H)-one. GTP + 4 H2O <=> Formate + 2,5-Diamino-6-(5-phospho-D-ribosylamino)pyrimidin-4(3H)-one + 2 Orthophosphate (R00425, EC 3.5.4.25). Catalysed by 3,4-dihydroxy 2-butanone 4-phosphate synthase / GTP cyclohydrolase II: ribB (JCM14636_14070).
D-Ribulose 5-phosphate => L-3,4-Dihydroxybutan-2-one 4-phosphate. D-Ribulose 5-phosphate <=> L-3,4-Dihydroxybutan-2-one 4-phosphate + Formate (R07281, EC 4.1.99.12). Catalysed by 3,4-dihydroxy 2-butanone 4-phosphate synthase / GTP cyclohydrolase II: ribB.
O-Phospho-4-hydroxy-L-threonine => 2-Amino-3-oxo-4-phosphonooxybutyrate. O-Phospho-4-hydroxy-L-threonine + NAD+ <=> 2-Amino-3-oxo-4-phosphonooxybutyrate + NADH + H+ (R05681, EC 1.1.1.262). Catalysed by 4-hydroxythreonine-4-phosphate dehydrogenase: pdxA (JCM14636_12650).
2-Amino-3-oxo-4-phosphonooxybutyrate => 3-Amino-2-oxopropyl phosphate. 2-Amino-3-oxo-4-phosphonooxybutyrate <=> 3-Amino-2-oxopropyl phosphate + CO2 (R07406, EC 1.1.1.262). Catalysed by 4-hydroxythreonine-4-phosphate dehydrogenase: pdxA.
Enzyme N6-(dihydrolipoyl)lysine <=> Enzyme N6-(lipoyl)lysine. Enzyme N6-(dihydrolipoyl)lysine + NAD+ <=> Enzyme N6-(lipoyl)lysine + NADH + H+ (R07618, EC 1.8.1.4). Catalysed by dihydrolipoyl dehydrogenase: lpdA_1 (JCM14636_05420), lpdA_2 (JCM14636_16830).
L-Methionine => S-Adenosyl-L-methionine. Orthophosphate + Diphosphate + S-Adenosyl-L-methionine <=> ATP + L-Methionine + H2O (R00177, EC 2.5.1.6). Catalysed by S-adenosylmethionine synthetase: metK (JCM14636_25900).

Name of this pathway: Biosynthesis of cofactors - Piezobacter thermophilus JCM 14636
KEGG pathway pthr01240
Class: Pathway map
